D-Amino acid metabolism - Bacillus subtilis subsp. subtilis OH 131.1
KEGG pathway bsus00470
Organism: Bacillus subtilis subsp. subtilis OH 131.1 (Prokaryotes > Bacteria > Bacilli > Bacillus)
The steps and any description are KEGG's general ones. This genome's genes are matched to them by orthology.
Class: Metabolism > Metabolism of other amino acids

Reactions:
D-Ornithine <=> 5-Amino-2-oxopentanoic acid. D-Ornithine + 2-Oxo acid <=> 5-Amino-2-oxopentanoic acid + D-Amino acid (R02459, EC 2.6.1.21). Catalysed by D-alanine transaminase: Q433_05470.
D-Arginine <=> 5-Guanidino-2-oxopentanoate. D-Arginine + 2-Oxo acid <=> 5-Guanidino-2-oxopentanoate + D-Amino acid (R02924, EC 2.6.1.21). Catalysed by D-alanine transaminase: Q433_05470.
L-Arginine <=> D-Arginine (R00567, EC 5.1.1.10). Catalysed by amino-acid racemase: Q433_18855.
L-Alanine <=> D-Alanine (R00401, EC 5.1.1.1). Catalysed by alanine racemase: Q433_02735, Q433_10400.
D-Alanine <=> Pyruvate. D-Alanine + 2-Oxoglutarate <=> Pyruvate + D-Glutamate (R01148, EC 2.6.1.21). Catalysed by D-alanine transaminase: Q433_05470.
D-Alanine => D-Alanyl-D-alanine. ATP + 2 D-Alanine <=> ADP + Orthophosphate + D-Alanyl-D-alanine (R01150, EC 6.3.2.4). Catalysed by D-alanine-D-alanine ligase: ddl (Q433_02690).
D-Alanine <=> Pyruvate. D-Amino acid + Pyruvate <=> 2-Oxo acid + D-Alanine (R01344, EC 2.6.1.21). Catalysed by D-alanine transaminase: Q433_05470.
D-Alanine => O-D-Alanyl-poly(ribitol phosphate). ATP + D-Alanine + Poly(ribitol phosphate) <=> AMP + Diphosphate + O-D-Alanyl-poly(ribitol phosphate) (R02718, EC 6.1.1.13). Catalysed by D-alanine--poly(phosphoribitol) ligase subunit 1: Q433_21230; D-alanine--poly(phosphoribitol) ligase subunit 2: Q433_21240.
L-Glutamine <=> D-Glutamine (R00579, EC 5.1.1.10). Catalysed by amino-acid racemase: Q433_18855.
D-Glutamine => D-Glutamate. D-Glutamine + H2O <=> D-Glutamate + Ammonia (R01579, EC 3.5.1.2). Catalysed by glutaminase: Q433_01485, Q433_08490; phosphoribosylformylglycinamidine synthase subunit PurQ / glutaminase: Q433_03670.
D-Glutamate => UDP-N-acetylmuramoyl-L-alanyl-D-glutamate. ATP + UDP-N-acetylmuramoyl-L-alanine + D-Glutamate <=> ADP + Orthophosphate + UDP-N-acetylmuramoyl-L-alanyl-D-glutamate (R02783, EC 6.3.2.9). Catalysed by UDP-N-acetylmuramoylalanine--D-glutamate ligase: murD (Q433_08720).
N-Acetyl-D-glutamate <=> N-Acetyl-L-glutamate (R13097, EC 5.1.1.25). Catalysed by L-Ala-D/L-Glu epimerase / N-acetyl-D-glutamate racemase: Q433_07420.
L-Glutamate <=> D-Glutamate (R00260, EC 5.1.1.3). Catalysed by glutamate racemase: Q433_14350, Q433_15345.
L-Serine <=> D-Serine (R00589, EC 5.1.1.10). Catalysed by amino-acid racemase: Q433_18855.
D-Serine <=> Pyruvate. D-Serine <=> Pyruvate + Ammonia (R00221, EC 4.3.1.18). Catalysed by D-serine dehydratase: Q433_12990.
L-Ornithine <=> D-Ornithine (R00672, EC 5.1.1.10). Catalysed by amino-acid racemase: Q433_18855.
D-Phenylalanine <=> Phenylpyruvate. D-Phenylalanine + 2-Oxoglutarate <=> Phenylpyruvate + D-Glutamate (R01582, EC 2.6.1.21). Catalysed by D-alanine transaminase: Q433_05470.
L-Cysteine <=> D-Cysteine (R00903, EC 5.1.1.10). Catalysed by amino-acid racemase: Q433_18855.
LL-2,6-Diaminoheptanedioate <=> meso-2,6-Diaminoheptanedioate (R02735, EC 5.1.1.7). Catalysed by diaminopimelate epimerase: Q433_17600.
meso-2,6-Diaminoheptanedioate => L-Lysine. meso-2,6-Diaminoheptanedioate <=> L-Lysine + CO2 (R00451, EC 4.1.1.20). Catalysed by diaminopimelate decarboxylase: Q433_12760.
L-Lysine <=> D-Lysine (R00460, EC 5.1.1.10). Catalysed by amino-acid racemase: Q433_18855.
D-Lysine => 6-Amino-2-oxohexanoate. D-Lysine + 2-Oxo acid <=> 6-Amino-2-oxohexanoate + D-Amino acid (R02851, EC 2.6.1.21). Catalysed by D-alanine transaminase: Q433_05470.

Compounds on the reference map, across all species:
Pyruvate; L-Glutamate; 2-Oxoglutarate; Oxaloacetate; Glycine; L-Alanine; L-Lysine; L-Aspartate; L-Arginine; L-Glutamine; L-Serine; L-Methionine; L-Ornithine; L-Phenylalanine; Acetaldehyde; L-Cysteine; D-Alanine; Putrescine; L-Histidine; L-Proline; Phenylpyruvate; L-Threonine; D-Glutamate; D-Aspartate; 5-Aminopentanoate; 2,5-Dioxopentanoate; D-Ornithine; N-Acetyl-L-glutamate; LL-2,6-Diaminoheptanedioate; meso-2,6-Diaminoheptanedioate; UDP-N-acetylmuramoyl-L-alanyl-D-glutamate; D-Lysine; D-Serine; D-Proline; D-Arginine; D-Cysteine; D-Glutamine; D-Threonine; D-Methionine; D-Alanyl-D-alanine; 5-Amino-2-oxopentanoic acid; Hydroxyproline; 4-Methylthio-2-oxobutanoic acid; Bacitracin; Cadaverine; D-Lombricine; 5-Oxo-D-proline; D-Phenylalanine; N-Phospho-D-lombricine; 6-Amino-2-oxohexanoate; 2-Amino-4-oxopentanoic acid; cis-4-Hydroxy-D-proline; 1-Pyrroline-2-carboxylate; 5-Guanidino-2-oxopentanoate; 5-D-Glutamyl-D-glutamyl-peptide; (2R,4S)-2,4-Diaminopentanoate; O-D-Alanyl-poly(ribitol phosphate); 1-Pyrroline-4-hydroxy-2-carboxylate; D-Alanyl-alanyl-poly(glycerolphosphate); (2R,5S)-2,5-Diaminohexanoate; N-Acetyl-D-phenylalanine; 2-Amino-5-oxohexanoate; Linatine; 2-Oxo-4-hydroxy-5-aminovalerate; Pyrrole-2-carboxylate; D-Histidine; Staphylopine; (2S)-2-Amino-4-{[(1R)-1-carboxy-2-(1H-imidazol-4-yl)ethyl]amino}butanoate; N-Acetyl-D-glutamate

Related pathways:
Glycolysis / Gluconeogenesis; Citrate cycle (TCA cycle); Alanine, aspartate and glutamate metabolism; Glycine, serine and threonine metabolism; Cysteine and methionine metabolism; Lysine biosynthesis; Lysine degradation; Arginine and proline metabolism; Histidine metabolism; Phenylalanine metabolism; Peptidoglycan biosynthesis; Pyruvate metabolism
